One subsystem of Path2Models BMID000000142317, a genome-scale metabolic model of Corynebacterium urealyticum DSM 7111: 9 reactions and 7 genes.
The model assigns no subsystems; reactions are grouped by the KEGG pathway of their KEGG reaction, so a group may be only a fragment of its pathway. Arrows are two-way because the pipeline did not curate directions.

- H(+) + 3-Oxostearoyl-[acp] + NADPH <-> 3-Hydroxyoctadecanoyl-[acp] + NADP(+) in the intracellular. R07763 (EC 1.1.1.100), encoded by CU7111_1117. KEGG R07763.
- H(+) + 3-oxooctadecanoyl-CoA(4-) + NADPH <-> 3-hydroxyoctadecanoyl-CoA(4-) + NADP(+) in the intracellular. R07759 (EC 1.1.1.-, 1.1.1.211, 1.1.1.330), encoded by CU7111_1117. KEGG R07759.
- FAD + (6Z,9Z,12Z,15Z,18Z)-Tetracosapentaenoyl-CoA <-> FADH2 + (2E,6Z,9Z,12Z,15Z,18Z)-Tetracosahexa-2,6,9,12,15,18-enoyl-CoA in the intracellular. R07950 (EC 1.3.3.6), encoded by CU7111_1778. KEGG R07950.
- H2O + (2E,6Z,9Z,12Z,15Z,18Z)-Tetracosahexa-2,6,9,12,15,18-enoyl-CoA <-> (6Z,9Z,12Z,15Z,18Z)-3-Hydroxytetracosapenta-6,9,12,15,18-enoyl-CoA in the intracellular. R07951 (EC 4.2.1.-), encoded by CU7111_0185. KEGG R07951.
- H2O + stearoyl-CoA(4-) <-> H(+) + CoA + stearate in the intracellular. Stearoyl-CoA hydrolase (EC 3.1.2.2, 3.1.2.20), encoded by CU7111_0918. KEGG R08174.
- H2O + oleoyl-CoA(4-) <-> H(+) + CoA + oleate in the intracellular. Oleoyl-CoA hydrolase (EC 3.1.2.-, 3.1.2.2, 3.1.2.20), encoded by CU7111_0918. KEGG R08176.
- H2O + palmitoyl-CoA <-> H(+) + palmitate + CoA in the intracellular. Palmitoyl-CoA hydrolase (EC 3.1.2.2, 3.1.2.22), encoded by CU7111_0918 or CU7111_0217 or CU7111_1320 or CU7111_1823. KEGG R01274.
- FAD + (6Z,9Z,12Z,15Z,18Z,21Z)-Tetracosahexaenoyl-CoA <-> FADH2 + (2E,6Z,9Z,12Z,15Z,18Z,21Z)-Tetracosahepta-2,6,9,12,15,18,21-enoyl- CoA in the intracellular. R07934 (EC 1.3.3.6), encoded by CU7111_1778. KEGG R07934.
- H2O + (2E,6Z,9Z,12Z,15Z,18Z,21Z)-Tetracosahepta-2,6,9,12,15,18,21-enoyl- CoA <-> (6Z,9Z,12Z,15Z,18Z,21Z)-3-Hydroxytetracosahexa-6,9,12,15,18,21- enoyl-CoA in the intracellular. R07935 (EC 4.2.1.-, 4.2.1.74), encoded by CU7111_0185. KEGG R07935.

Genes: CU7111_1117, CU7111_0185, CU7111_1778, CU7111_0918, CU7111_0217, CU7111_1320, CU7111_1823

Subsystem: Biosynthesis of unsaturated fatty acids